# Cardiolipin Biosynthesis CL(a-13:0/a-17:0/18:0/i-24:0) (PW576597)

Organism: Bos taurus
Category: Metabolic
Propagated by homology from PW371905

## Summary
Cardiolipin (CL) is an important component of the inner mitochondrial membrane where it constitutes about 20% of the total lipid composition. It is essential for the optimal function of numerous enzymes that are involved in mitochondrial energy metabolism (Wikipedia). Cardiolipin biosynthesis occurs mainly in the mitochondria, but there also exists an alternative synthesis route for CDP-diacylglycerol that takes place in the endoplasmic reticulum. This second route may supplement this pathway. All membrane-localized enzymes are coloured dark green in the image. First, dihydroxyacetone phosphate (or glycerone phosphate) from glycolysis is used by the cytosolic enzyme glycerol-3-phosphate dehydrogenase [NAD(+)] to synthesize sn-glycerol 3-phosphate. Second, the mitochondrial outer membrane enzyme glycerol-3-phosphate acyltransferase esterifies an acyl-group to the sn-1 position of sn-glycerol 3-phosphate to form 1-acyl-sn-glycerol 3-phosphate (lysophosphatidic acid or LPA). Third, the enzyme 1-acyl-sn-glycerol-3-phosphate acyltransferase converts LPA into phosphatidic acid (PA or 1,2-diacyl-sn-glycerol 3-phosphate) by esterifying an acyl-group to the sn-2 position of the glycerol backbone. PA is then transferred to the inner mitochondrial membrane to continue cardiolipin synthesis. Fourth, magnesium-dependent phosphatidate cytidylyltransferase catalyzes the conversion of PA into CDP-diacylglycerol. Fifth, CDP-diacylglycerol--glycerol-3-phosphate 3-phosphatidyltransferase synthesizes phosphatidylglycerophosphate (PGP). Sixth, phosphatidylglycerophosphatase and protein-tyrosine phosphatase dephosphorylates PGP to form phosphatidylglycerol (PG). Last, cardiolipin synthase catalyzes the synthesis of cardiolipin by transferring a phosphatidyl group from a second CDP-diacylglycerol to PG. It requires a divalent metal cation cofactor.

## Reactions among these elements
1. Dihydroxyacetone phosphate + NADH => Glycerol 3-phosphate + NAD; catalyst: Glycerol-3-phosphate dehydrogenase [NAD(+)], cytoplasmic (GPD1)
2. Anteisotridecanoyl-CoA + Glycerol 3-phosphate => Coenzyme A + LysoPA(a-13:0/0:0); catalyst: Glycerol-3-phosphate acyltransferase
3. LysoPA(a-13:0/0:0) + Anteisoheptadecanoyl-CoA => PA(a-13:0/a-17:0) + Coenzyme A; catalyst: 1-Acyl-sn-glycerol-3-phosphate acyltransferase epsilon
4. Cytidine triphosphate + PA(a-13:0/a-17:0) => Pyrophosphate + CDP-DG(a-13:0/a-17:0); catalyst: Phosphatidate cytidylyltransferase 2
5. CDP-DG(a-13:0/a-17:0) + Glycerol 3-phosphate => PGP(a-13:0/a-17:0) + Cytidine monophosphate; catalyst: CDP-diacylglycerol--glycerol-3-phosphate 3-phosphatidyltransferase, mitochondrial

## Proteins
Glycerol-3-phosphate dehydrogenase [NAD(+)], cytoplasmic (GPD1, Q5EA88); Glycerol-3-phosphate dehydrogenase [NAD(+)], cytoplasmic (GPD1, Q2HJE6); Phosphatidate cytidylyltransferase 2 (CDS2, A0JNC1); CDP-diacylglycerol--glycerol-3-phosphate 3-phosphatidyltransferase, mitochondrial (PGS1, Q2KJ28); Glycerol-3-phosphate acyltransferase; 1-Acyl-sn-glycerol-3-phosphate acyltransferase epsilon; Phosphatidylglycerophosphatase and protein-tyrosine phosphatase 1; Cardiolipin synthase

## Genes in the diagram
GPAM, AGPAT4, PTPMT1, CRLS1

## Metabolites
Anteisoheptadecanoyl-CoA; Anteisotridecanoyl-CoA; CDP-DG(a-13:0/a-17:0); Coenzyme A; Cytidine monophosphate; Cytidine triphosphate; Dihydroxyacetone phosphate; Glycerol 3-phosphate; Hydrogen Ion; LysoPA(a-13:0/0:0); NAD; NADH; PA(a-13:0/a-17:0); PG(16:0/16:0); PGP(a-13:0/a-17:0); Phosphate; Pyrophosphate; Water